Folate biosynthesis in an organism or community that the file does not name
Subsystem of iCZ946 (ecunha1996/model_analysis), a genome-scale metabolic model of an organism or community that the file does not name. It holds 18 reactions and 12 genes.

reaction | equation | compartment | EC | gene rule | PMID
10-Formyltetrahydrofolate:L-glutamate ligase (ADP-forming) | 10-Formyltetrahydrofolate + ATP + L-Glutamate => 10-Formyltetrahydrofolyl L-glutamate + ADP + Phosphate | mitochondrion | 6.3.2.17 | (genemark_Scaffold_89-abinit-gene-0.34) or (maker_Scaffold_2187-snap-gene-0.47) | -
chorismate:L-glutamine aminotransferase | chorismate + L-Glutamine => 4-Amino-4-deoxychorismate + L-Glutamate | cytoplasm | 2.6.1.85 | genemark_Scaffold_325-abinit-gene-0.38 | -
4-amino-4-deoxychorismate pyruvate-lyase | 4-Amino-4-deoxychorismate => 4-Aminobenzoate + H+ + Pyruvate | cytoplasm | 4.1.3.38 | augustus_masked_Scaffold_1048-abinit-gene-0.1 | -
2-Amino-4-hydroxy-6-hydroxymethyl-7,8-dihydropteridine:4-aminobenzoate 2-amino-4-hydroxydihydropteridine-6-methenyltransferase | 2-Amino-4-hydroxy-6-hydroxymethyl-7,8-dihydropteridine + 4-Aminobenzoate => Dihydropteroate + H2O | cytoplasm | 2.5.1.15 | - | -
7,8-dihydropteroate:L-glutamate ligase (ADP-forming) | ATP + Dihydropteroate + L-Glutamate => ADP + 7,8-Dihydrofolate + H+ + Phosphate | cytoplasm | 6.3.2.12, 6.3.2.17 | (maker_Scaffold_2187-snap-gene-0.47) or (genemark_Scaffold_89-abinit-gene-0.34) | -
2-Amino-4-hydroxy-6-hydroxymethyl-7,8-dihydropteridine-diphosphate:4-aminobenzoate 2-amino-4-hydroxydihydropteridine-6-methenyltransferase | 2-Amino-7,8-dihydro-4-hydroxy-6-(diphosphooxymethyl)pteridine + 4-Aminobenzoate => Dihydropteroate + H+ + Diphosphate | cytoplasm | 2.5.1.15 | - | -
10-Formyltetrahydrofolate:L-glutamate ligase (ADP-forming) | 10-Formyltetrahydrofolate + ATP + L-Glutamate => 10-Formyltetrahydrofolyl L-glutamate + ADP + Phosphate | cytoplasm | 6.3.2.12, 6.3.2.17 | (maker_Scaffold_2187-snap-gene-0.47) or (genemark_Scaffold_89-abinit-gene-0.34) | -
Tetrahydrofolate:L-glutamate gamma-ligase (ADP-forming) | ATP + L-Glutamate + 5,6,7,8-Tetrahydrofolate => ADP + Phosphate + Tetrahydrofolyl-[Glu](2) | cytoplasm | 6.3.2.12, 6.3.2.17 | (maker_Scaffold_2187-snap-gene-0.47) or (genemark_Scaffold_89-abinit-gene-0.34) | -
gamma-glutamyl hydrolase | H2O + Tetrahydrofolyl-[Glu](2) => L-Glutamate + H+ + 5,6,7,8-Tetrahydrofolate | cytoplasm | 3.4.19.9 | (maker_Scaffold_1600-augustus-gene-0.4) or (maker_Scaffold_374-snap-gene-0.188) | -
Dihydrofolate:NAD+ oxidoreductase | Folate + H+ + NADH => 7,8-Dihydrofolate + NAD+ | cytoplasm | 1.5.1.3 | maker_Scaffold_2594-augustus-gene-0.16 | -
GTP 7,8-8,9-dihydrolase | GTP + H2O => 2-Amino-4-hydroxy-6-(erythro-1,2,3-trihydroxypropyl)dihydropteridinetriphosphate + Formate + 2 H+ | cytoplasm | 3.5.4.16 | augustus_masked_Scaffold_899-abinit-gene-0.23 | -
2-Amino-4-hydroxy-6-(erythro-1,2,3-trihydroxypropyl) dihydropteridine triphosphate phosphohydrolase (alkaline optimum) | 2-Amino-4-hydroxy-6-(erythro-1,2,3-trihydroxypropyl)dihydropteridinetriphosphate + 3 H2O => 2-Amino-4-hydroxy-6-(D-erythro-1,2,3-trihydroxypropyl)-7,8-dihydropteridine + H+ + 3 Phosphate | cytoplasm | 3.1.3.1 | maker_Scaffold_37-snap-gene-0.50 | -
2-Amino-4-hydroxy-6-(D-erythro-1,2,3-trihydroxypropyl)-7,8-dihydropteridine glycolaldehyde-lyase | 2-Amino-4-hydroxy-6-(D-erythro-1,2,3-trihydroxypropyl)-7,8-dihydropteridine <=> 2-Amino-4-hydroxy-6-hydroxymethyl-7,8-dihydropteridine + Glycolaldehyde | cytoplasm | 4.1.2.25 | maker_Scaffold_1351-augustus-gene-0.52 | -
ATP:2-amino-4-hydroxy-6-hydroxymethyl-7,8-dihydropteridine 6'-pyrophosphotransferase | 2-Amino-4-hydroxy-6-hydroxymethyl-7,8-dihydropteridine + ATP => 2-Amino-7,8-dihydro-4-hydroxy-6-(diphosphooxymethyl)pteridine + AMP | cytoplasm | 2.7.6.3 | GL433872.1.18 | -
Dihydroneopterin triphosphate pyrophosphatase | 2-Amino-4-hydroxy-6-(erythro-1,2,3-trihydroxypropyl)dihydropteridinetriphosphate + H2O => Dihydroneopterin phosphate + Diphosphate | cytoplasm | 3.6.1.- | maker_Scaffold_58-snap-gene-0.59 | -
Dihydroneopterin monophosphate dephosphorylase | Dihydroneopterin phosphate + H2O => 2-Amino-4-hydroxy-6-(D-erythro-1,2,3-trihydroxypropyl)-7,8-dihydropteridine + Phosphate | cytoplasm | 3.6.1.- | maker_Scaffold_58-snap-gene-0.59 | -
5,6,7,8-Tetrahydrofolate:NAD+ oxidoreductase | Folate + 2 H+ + 2 NADH => 2 NAD+ + 5,6,7,8-Tetrahydrofolate | cytoplasm | 1.5.1.3 | maker_Scaffold_2594-augustus-gene-0.16 | -
5,6,7,8-Tetrahydrofolate:NADP+ oxidoreductase | Folate + 2 H+ + 2 NADPH => 2 NADP+ + 5,6,7,8-Tetrahydrofolate | cytoplasm | 1.5.1.3 | maker_Scaffold_2594-augustus-gene-0.16 | -

Genes: maker_Scaffold_2187-snap-gene-0.47, genemark_Scaffold_89-abinit-gene-0.34, augustus_masked_Scaffold_1048-abinit-gene-0.1, genemark_Scaffold_325-abinit-gene-0.38, maker_Scaffold_37-snap-gene-0.50, maker_Scaffold_2594-augustus-gene-0.16, maker_Scaffold_1351-augustus-gene-0.52, maker_Scaffold_58-snap-gene-0.59, augustus_masked_Scaffold_899-abinit-gene-0.23, GL433872.1.18, maker_Scaffold_1600-augustus-gene-0.4, maker_Scaffold_374-snap-gene-0.188